One subsystem of SRR9275163.asm1 (Gibbons-Lab/2021_microbiome_course_data), a genome-scale metabolic model of an organism or community that the file does not name: 3 reactions and 3 genes.
The model file names no subsystems; reactions are grouped by the subsystem or pathway that their identifiers have in BiGG, VMH, KEGG or MetaCyc, so a group may be only a fragment of its pathway.

- 2-(alpha-Hydroxyethyl)thiamine diphosphate + Pyruvate => (S)-2-Acetolactate + Thiamine diphosphate in the cytosol. Acetolactate synthase (step 2), encoded by k141_47_40 or k141_47_41.
- (S)-2-Aceto-2-hydroxybutanoate => (R)-3-Hydroxy-3-methyl-2-oxopentanoate in the cytosol. Ketol-acid reductoisomerase, encoded by k141_51_96.
- (R)-3-Hydroxy-3-methyl-2-oxopentanoate + H+ + NADPH => (R)-2,3-Dihydroxy-3-methylpentanoate + NADP+ in the cytosol. Ketol-acid reductoisomerase, (R)-2,3-Dihydroxy-3-methylpentanoate forming, encoded by k141_51_96.

Genes: k141_47_40, k141_47_41, k141_51_96

Subsystem: Amino acid metabolism: Valine, Leucine and Isoleucine biosynthesis